One subsystem of Mada106 (Talon-Jost/SynCom), a genome-scale metabolic model of an organism or community that the file does not name: 4 reactions and 1 gene.

1. ATP:cob(I)yrinic acid-a,c-diamide Cobeta-adenosyltransferase, EC 2.5.1.17
   ATP + Cob(I)yrinate diamide ⇌ Triphosphate + Adenosyl cobyrinate diamide  (cytosol)
   Genes: gnl_DSMZ_unitig_0_quiver_consensus_842414_841824

2. ATP:cobinamide Cobeta-adenosyltransferase, EC 2.5.1.17
   ATP + Cobinamide ⇌ Triphosphate + Adenosyl cobinamide  (cytosol)
   Genes: gnl_DSMZ_unitig_0_quiver_consensus_842414_841824

3. ATP:cob(I)alamin Co-beta-adenosyltransferase, EC 2.5.1.17
   ATP + Cbl ⇌ Triphosphate + Calomide  (cytosol)
   Genes: gnl_DSMZ_unitig_0_quiver_consensus_842414_841824

4. cob(I)alamin adenosyltransferase, EC 2.5.1.17
   H2O + ATP + Cbl → PPi + Phosphate + H+ + Calomide  (cytosol)
   Genes: gnl_DSMZ_unitig_0_quiver_consensus_842414_841824

Subsystem: adenosylcobinamideGDP salvage from cobinamide II